One subsystem of scoGEM, a genome-scale metabolic model of Streptomyces coelicolor A3(2): 1 reaction and 1 gene.
The model file names no subsystems; reactions are grouped by the subsystem or pathway that their identifiers have in BiGG, VMH, KEGG or MetaCyc, so a group may be only a fragment of its pathway.

1. D-alanine-D-lactate ligase, EC 6.1.2.1
   D-Alanine + ATP + D-Lactate <=> ADP + D-Alanyl-D-lactate + H+ + Phosphate  (cytoplasm)
   Genes: vanB
   Rhea 37350; KEGG R09588; MetaNetX MNXR113004

Subsystem: vancomycin resistance I